# Carbon metabolism - Paramuribaculum intestinale
KEGG pathway pii01200
Organism: Paramuribaculum intestinale (Prokaryotes > Bacteria > Bacteroidota > Paramuribaculum)
Genes are placed on KEGG's reference pathway by orthology. The organism may not use every step.
Only part of this genome's gene assignments is listed here.
Class: Pathway map

## Glycolysis (Embden-Meyerhof pathway), glucose => pyruvate (module M00001, complete in this genome)
1) alpha-D-Glucose => alpha-D-Glucose 6-phosphate. ATP + alpha-D-Glucose <=> ADP + alpha-D-Glucose 6-phosphate (R01786, EC 2.7.1.2). Catalysed by glucokinase: NF347_04935, NF347_11130.
2) alpha-D-Glucose 6-phosphate <=> D-Fructose 6-phosphate (R13199, EC 5.3.1.9). Catalysed by glucose-6-phosphate isomerase: NF347_13120.
3) D-Fructose 6-phosphate => D-Fructose 1,6-bisphosphate. ATP + D-Fructose 6-phosphate <=> ADP + D-Fructose 1,6-bisphosphate (R00756, EC 2.7.1.11). Catalysed by 6-phosphofructokinase 1: pfkA (NF347_12575).
4) D-Fructose 1,6-bisphosphate <=> Glycerone phosphate + D-Glyceraldehyde 3-phosphate (R01068, EC 4.1.2.13). Catalysed by fructose-bisphosphate aldolase, class II: NF347_13595.
5) Glycerone phosphate <=> D-Glyceraldehyde 3-phosphate. D-Glyceraldehyde 3-phosphate <=> Glycerone phosphate (R01015, EC 5.3.1.1). Catalysed by triosephosphate isomerase (TIM): tpiA (NF347_06595).
6) D-Glyceraldehyde 3-phosphate <=> 3-Phospho-D-glyceroyl phosphate. D-Glyceraldehyde 3-phosphate + Orthophosphate + NAD+ <=> 3-Phospho-D-glyceroyl phosphate + NADH + H+ (R01061, EC 1.2.1.12). Catalysed by glyceraldehyde 3-phosphate dehydrogenase (phosphorylating): gap (NF347_12165).
7) 3-Phospho-D-glyceroyl phosphate <=> 3-Phospho-D-glycerate. ATP + 3-Phospho-D-glycerate <=> ADP + 3-Phospho-D-glyceroyl phosphate (R01512, EC 2.7.2.3). Catalysed by phosphoglycerate kinase: NF347_05605.
8) 3-Phospho-D-glycerate <=> 2-Phospho-D-glycerate. 2-Phospho-D-glycerate <=> 3-Phospho-D-glycerate (R01518, EC 5.4.2.11, 5.4.2.12). Catalysed by 2,3-bisphosphoglycerate-dependent phosphoglycerate mutase: gpmA (NF347_00050); 2,3-bisphosphoglycerate-independent phosphoglycerate mutase: gpmI (NF347_06280); 2,3-bisphosphoglycerate-independent phosphoglycerate mutase: NF347_05365.
9) 2-Phospho-D-glycerate <=> Phosphoenolpyruvate. 2-Phospho-D-glycerate <=> Phosphoenolpyruvate + H2O (R00658, EC 4.2.1.11). Catalysed by enolase 1/2/3: eno (NF347_12805).
10) Phosphoenolpyruvate => Pyruvate. ATP + Pyruvate <=> ADP + Phosphoenolpyruvate (R00200, EC 2.7.1.40). Catalysed by pyruvate kinase: pyk (NF347_11900).

## Glycine cleavage system (module M00621, complete in this genome)
1) Glycine + Lipoylprotein <=> [Protein]-S8-aminomethyldihydrolipoyllysine + CO2 (R03425, EC 1.4.4.2). Catalysed by glycine cleavage system P protein (glycine dehydrogenase) subunit 1: gcvPA (NF347_08420); glycine cleavage system P protein (glycine dehydrogenase) subunit 2: gcvPB (NF347_08415).
2) [Protein]-S8-aminomethyldihydrolipoyllysine + Tetrahydrofolate <=> Dihydrolipoylprotein + 5,10-Methylenetetrahydrofolate + Ammonia (R04125, EC 2.1.2.10). Catalysed by glycine cleavage system T protein (aminomethyltransferase): gcvT (NF347_08430).
3) Dihydrolipoylprotein => Lipoylprotein. Dihydrolipoylprotein + NAD+ <=> Lipoylprotein + NADH + H+ (R03815, EC 1.8.1.4). Catalysed by dihydrolipoyl dehydrogenase: lpdA (NF347_08410).
4) From the substrate of step 2: Glycine + Tetrahydrofolate => Ammonia + 5,10-Methylenetetrahydrofolate. Glycine + Tetrahydrofolate + NAD+ <=> 5,10-Methylenetetrahydrofolate + Ammonia + CO2 + NADH + H+ (R01221, EC 1.4.1.27). Catalysed by glycine cleavage system P protein (glycine dehydrogenase) subunit 1: gcvPA; glycine cleavage system P protein (glycine dehydrogenase) subunit 2: gcvPB; dihydrolipoyl dehydrogenase: lpdA; glycine cleavage system T protein (aminomethyltransferase): gcvT; glycine cleavage system H protein: gcvH (NF347_08425).

## Serine biosynthesis, glycerate-3P => serine (module M00020, complete in this genome)
1) 3-Phospho-D-glycerate => 3-Phosphonooxypyruvate. 3-Phospho-D-glycerate + NAD+ <=> 3-Phosphonooxypyruvate + NADH + H+ (R01513, EC 1.1.1.95). Catalysed by D-3-phosphoglycerate dehydrogenase / 2-oxoglutarate reductase: NF347_06925.
2) 3-Phosphonooxypyruvate => O-Phospho-L-serine. O-Phospho-L-serine + 2-Oxoglutarate <=> 3-Phosphonooxypyruvate + L-Glutamate (R04173, EC 2.6.1.52). Catalysed by phosphoserine aminotransferase: serC (NF347_06930).
3) O-Phospho-L-serine => L-Serine. O-Phospho-L-serine + H2O <=> L-Serine + Orthophosphate (R00582, EC 3.1.3.3). Catalysed by phosphoserine phosphatase: serB (NF347_06885).

## Pyruvate oxidation, pyruvate => acetyl-CoA (module M00307, complete in this genome)
1) Pyruvate + Thiamin diphosphate => 2-(alpha-Hydroxyethyl)thiamine diphosphate. Reaction R00014.
2) 2-(alpha-Hydroxyethyl)thiamine diphosphate + Enzyme N6-(lipoyl)lysine => [Dihydrolipoyllysine-residue acetyltransferase] S-acetyldihydrolipoyllysine + Thiamin diphosphate. Reaction R03270.
3) [Dihydrolipoyllysine-residue acetyltransferase] S-acetyldihydrolipoyllysine => Acetyl-CoA + Enzyme N6-(dihydrolipoyl)lysine. Reaction R02569.
* Alternative to steps 1-3: Pyruvate => Acetyl-CoA. Pyruvate + CoA + NAD+ <=> Acetyl-CoA + CO2 + NADH + H+ (R00209, EC 1.2.1.104). Catalysed by dihydrolipoyl dehydrogenase: lpdA. Alternatively: 2 Reduced ferredoxin + Acetyl-CoA + CO2 + 2 H+ <=> 2 Oxidized ferredoxin + Pyruvate + CoA (R01196, EC 1.2.7.1, 1.2.7.11). Catalysed by 2-oxoglutarate/2-oxoacid ferredoxin oxidoreductase subunit alpha: NF347_10285, NF347_11410; 2-oxoglutarate/2-oxoacid ferredoxin oxidoreductase subunit beta: NF347_10290, NF347_11415; pyruvate-ferredoxin/flavodoxin oxidoreductase: nifJ (NF347_06950), nifJ (NF347_12935). Alternatively: Pyruvate + CoA + Oxidized flavodoxin <=> Acetyl-CoA + CO2 + Reduced flavodoxin (R10866, EC 1.2.8.1). Catalysed by pyruvate-ferredoxin/flavodoxin oxidoreductase: nifJ.
4) Enzyme N6-(dihydrolipoyl)lysine => Enzyme N6-(lipoyl)lysine. Enzyme N6-(dihydrolipoyl)lysine + NAD+ <=> Enzyme N6-(lipoyl)lysine + NADH + H+ (R07618, EC 1.8.1.4). Catalysed by dihydrolipoyl dehydrogenase: lpdA.

## Cysteine biosynthesis, serine => cysteine (module M00021, complete in this genome)
1) L-Serine => O-Acetyl-L-serine. L-Serine + Acetyl-CoA <=> O-Acetyl-L-serine + CoA (R00586, EC 2.3.1.30). Catalysed by serine O-acetyltransferase: NF347_07415, NF347_11310.
2) O-Acetyl-L-serine + Hydrogen sulfide => L-Cysteine. O-Acetyl-L-serine + Hydrogen sulfide <=> L-Cysteine + Acetate (R00897, EC 2.5.1.47). Catalysed by cysteine synthase: cysK (NF347_06210).

## Phosphate acetyltransferase-acetate kinase pathway, acetyl-CoA => acetate (module M00579, complete in this genome)
1) Acetyl-CoA <=> Acetyl phosphate. Acetyl-CoA + Orthophosphate <=> CoA + Acetyl phosphate (R00230, EC 2.3.1.8). Catalysed by phosphate acetyltransferase: pta (NF347_07255).
2) Acetyl phosphate <=> Acetate. ATP + Acetate <=> ADP + Acetyl phosphate (R00315, EC 2.7.2.1). Catalysed by acetate kinase: NF347_07260.

## CAM (Crassulacean acid metabolism), light (module M00169, complete in this genome)
1) (S)-Malate <=> Pyruvate + CO2. (S)-Malate + NADP+ <=> Pyruvate + CO2 + NADPH + H+ (R00216, EC 1.1.1.40). Catalysed by malate dehydrogenase (oxaloacetate-decarboxylating)(NADP+): NF347_03600.
2) Pyruvate => Phosphoenolpyruvate. ATP + Pyruvate + Orthophosphate <=> AMP + Phosphoenolpyruvate + Diphosphate (R00206, EC 2.7.9.1). Catalysed by pyruvate, orthophosphate dikinase: ppdK (NF347_02005).

## Reductive pentose phosphate cycle (Calvin cycle) (module M00165, partly present)
1) CO2 + D-Ribulose 1,5-bisphosphate => 3-Phospho-D-glycerate. Reaction R00024.
2) 3-Phospho-D-glycerate <=> 3-Phospho-D-glyceroyl phosphate. Reaction R01512 (NF347_05605), as in step 7 of module M00001.
3) 3-Phospho-D-glyceroyl phosphate <=> D-Glyceraldehyde 3-phosphate. Reaction R01061 (gap), as in step 6 of module M00001.
4) D-Glyceraldehyde 3-phosphate <=> Glycerone phosphate. Reaction R01015 (tpiA), as in step 5 of module M00001.
5) D-Glyceraldehyde 3-phosphate + Glycerone phosphate <=> D-Fructose 1,6-bisphosphate. Reaction R01068 (NF347_13595), as in step 4 of module M00001.
6) D-Fructose 1,6-bisphosphate => D-Fructose 6-phosphate. Reaction R00762.
7) D-Fructose 6-phosphate + D-Glyceraldehyde 3-phosphate <=> D-Erythrose 4-phosphate + D-Xylulose 5-phosphate (R01067, EC 2.2.1.1). Catalysed by transketolase: NF347_01350.
8) D-Erythrose 4-phosphate + Glycerone phosphate => Sedoheptulose 1,7-bisphosphate. Sedoheptulose 1,7-bisphosphate <=> Glycerone phosphate + D-Erythrose 4-phosphate (R01829, EC 4.1.2.13). Catalysed by fructose-bisphosphate aldolase, class II: NF347_13595.
9) From the product of step 7: D-Erythrose 4-phosphate + D-Fructose 6-phosphate <=> Sedoheptulose 7-phosphate + D-Glyceraldehyde 3-phosphate. Reaction R08575.
10) From the product of step 8: Sedoheptulose 1,7-bisphosphate => Sedoheptulose 7-phosphate. Reaction R01845.
11) Sedoheptulose 7-phosphate + D-Glyceraldehyde 3-phosphate <=> D-Ribose 5-phosphate + D-Xylulose 5-phosphate (R01641, EC 2.2.1.1). Catalysed by transketolase: NF347_01350.
12) D-Ribose 5-phosphate <=> D-Ribulose 5-phosphate (R01056, EC 5.3.1.6). Catalysed by ribose 5-phosphate isomerase B: rpiB (NF347_08400).
13) From the product of step 11: D-Xylulose 5-phosphate <=> D-Ribulose 5-phosphate. D-Ribulose 5-phosphate <=> D-Xylulose 5-phosphate (R01529, EC 5.1.3.1). Catalysed by ribulose-phosphate 3-epimerase: rpe (NF347_05850).
14) D-Ribulose 5-phosphate => D-Ribulose 1,5-bisphosphate. Reaction R01523.

## Reductive citrate cycle (Arnon-Buchanan cycle) (module M00173, partly present)
1) Acetyl-CoA <=> Pyruvate. Reaction R01196 (NF347_10285, NF347_11410, NF347_10290, NF347_11415, nifJ), as in the alternative to steps 1-3 of module M00307. Alternatively: Reaction R10866 (nifJ), as in the alternative to steps 1-3 of module M00307.
2) Pyruvate => Phosphoenolpyruvate. Reaction R00206 (ppdK), as in step 2 of module M00169.
3) Phosphoenolpyruvate => Oxaloacetate. Reaction R00345.
* Alternative to steps 2-3: Pyruvate => Oxaloacetate. ATP + Pyruvate + HCO3- <=> ADP + Orthophosphate + Oxaloacetate (R00344, EC 6.4.1.1). Catalysed by pyruvate carboxylase subunit B: NF347_07880.
4) Oxaloacetate <=> (S)-Malate. (S)-Malate + NAD+ <=> Oxaloacetate + NADH + H+ (R00342, EC 1.1.1.37). Catalysed by malate dehydrogenase: NF347_10705.
5) (S)-Malate <=> Fumarate. (S)-Malate <=> Fumarate + H2O (R01082, EC 4.2.1.2). Catalysed by fumarate hydratase, class I: NF347_03585.
6) Fumarate <=> Succinate. Quinone + Succinate <=> Hydroquinone + Fumarate (R02164, EC 1.3.5.1). Catalysed by succinate dehydrogenase flavoprotein subunit: NF347_11270; succinate dehydrogenase iron-sulfur subunit: NF347_11275.
7) Succinate <=> Succinyl-CoA. Reaction R00405.
8) Succinyl-CoA <=> 2-Oxoglutarate. 2 Reduced ferredoxin + Succinyl-CoA + CO2 + 2 H+ <=> 2 Oxidized ferredoxin + 2-Oxoglutarate + CoA (R01197, EC 1.2.7.11, 1.2.7.3). Catalysed by 2-oxoglutarate/2-oxoacid ferredoxin oxidoreductase subunit alpha: NF347_10285, NF347_11410; 2-oxoglutarate/2-oxoacid ferredoxin oxidoreductase subunit beta: NF347_10290, NF347_11415; 2-oxoglutarate ferredoxin oxidoreductase subunit delta: NF347_10280; 2-oxoglutarate ferredoxin oxidoreductase subunit gamma: NF347_10295.
9) 2-Oxoglutarate <=> Isocitrate. Reaction R00267.
10) Isocitrate => cis-Aconitate. Reaction R01900.
11) cis-Aconitate => Citrate. Reaction R01325.
12) Citrate => (3S)-Citryl-CoA. Reaction R01322.
13) (3S)-Citryl-CoA => Oxaloacetate + Acetyl-CoA. Reaction R00354.

## Propanoyl-CoA metabolism, propanoyl-CoA => succinyl-CoA (module M00741, partly present)
1) Propanoyl-CoA => (S)-Methylmalonyl-CoA. Reaction R01859.
2) (S)-Methylmalonyl-CoA => (R)-Methylmalonyl-CoA. (R)-Methylmalonyl-CoA <=> (S)-Methylmalonyl-CoA (R02765, EC 5.1.99.1). Catalysed by methylmalonyl-CoA/ethylmalonyl-CoA epimerase: mce (NF347_10070).
3) (R)-Methylmalonyl-CoA <=> Succinyl-CoA (R00833, EC 5.4.99.2). Catalysed by methylmalonyl-CoA mutase: mutA (NF347_03590), scpA (NF347_03595).

## Further reactions
* (2S)-Ethylmalonyl-CoA <=> (2R)-Ethylmalonyl-CoA (R09979, EC 5.1.99.1). Catalysed by methylmalonyl-CoA/ethylmalonyl-CoA epimerase: mce.
* Hydrogen peroxide => Oxygen. 2 Hydrogen peroxide <=> Oxygen + 2 H2O (R00009, EC 1.11.1.6). Catalysed by catalase: NF347_07745.
* Glycine => L-Serine. 5,10-Methylenetetrahydrofolate + Glycine + H2O <=> Tetrahydrofolate + L-Serine (R00945, EC 2.1.2.1). Catalysed by glycine hydroxymethyltransferase: NF347_04560.
* Acetate => Acetyl-CoA. ATP + Acetate + CoA <=> AMP + Diphosphate + Acetyl-CoA (R00235, EC 6.2.1.1). Catalysed by acetyl-CoA synthetase: NF347_13535.
* 10-Formyltetrahydrofolate => 5,10-Methenyltetrahydrofolate. 5,10-Methenyltetrahydrofolate + H2O <=> 10-Formyltetrahydrofolate + H+ (R01655, EC 3.5.4.9). Catalysed by methylenetetrahydrofolate dehydrogenase (NADP+) / methenyltetrahydrofolate cyclohydrolase: folD (NF347_09400).
* 5,10-Methenyltetrahydrofolate => 5,10-Methylenetetrahydrofolate. 5,10-Methylenetetrahydrofolate + NADP+ <=> 5,10-Methenyltetrahydrofolate + NADPH (R01220, EC 1.5.1.5). Catalysed by methylenetetrahydrofolate dehydrogenase (NADP+) / methenyltetrahydrofolate cyclohydrolase: folD.
* 5,10-Methylenetetrahydrofolate => 5-Methyltetrahydrofolate. 5-Methyltetrahydrofolate + NAD+ <=> 5,10-Methylenetetrahydrofolate + NADH + H+ (R07168, EC 1.5.1.54). Catalysed by methylenetetrahydrofolate reductase (NADH): NF347_03725.
* Oxaloacetate => Phosphoenolpyruvate. ATP + Oxaloacetate <=> ADP + Phosphoenolpyruvate + CO2 (R00341, EC 4.1.1.49). Catalysed by phosphoenolpyruvate carboxykinase (ATP): pckA (NF347_11795).
* D-Ribose 5-phosphate <=> 5-Phospho-alpha-D-ribose 1-diphosphate. ATP + D-Ribose 5-phosphate <=> AMP + 5-Phospho-alpha-D-ribose 1-diphosphate (R01049, EC 2.7.6.1). Catalysed by ribose-phosphate pyrophosphokinase: NF347_08930, NF347_10625.
* 2-Oxoglutarate => Succinyl-CoA. 2-Oxoglutarate + CoA + NAD+ <=> Succinyl-CoA + CO2 + NADH + H+ (R08549, EC 1.2.1.105). Catalysed by dihydrolipoyl dehydrogenase: lpdA.
* alpha-D-Glucose 6-phosphate <=> beta-D-Fructose 6-phosphate (R02740, EC 5.3.1.9). Catalysed by glucose-6-phosphate isomerase: NF347_13120.
* L-Serine => Ammonia + Pyruvate. L-Serine <=> Pyruvate + Ammonia (R00220, EC 4.3.1.17, 4.3.1.19). Catalysed by L-serine dehydratase: NF347_09580; threonine dehydratase: ilvA (NF347_03630).

## Modules complete in this genome
* Serine biosynthesis, glycerate-3P => serine (M00020)
* Cysteine biosynthesis, serine => cysteine (M00021)
* Glycolysis, core module involving three-carbon compounds (M00002)
* PRPP biosynthesis, ribose-5P => PRPP (M00005)
* Glycolysis (Embden-Meyerhof pathway), glucose => pyruvate (M00001)
* Glycine cleavage system (M00621)
* Phosphate acetyltransferase-acetate kinase pathway, acetyl-CoA => acetate (M00579)
* Pyruvate oxidation, pyruvate => acetyl-CoA (M00307)
* CAM (Crassulacean acid metabolism), light (M00169)
